A KEGG organism pathway
Organism: Pseudoalteromonas sp. CuT4-3 (Prokaryotes > Bacteria > other Gammaproteobacteria > Pseudoalteromonas)
Projected from a reference pathway through KEGG orthologs, so not all of it need apply to this organism.
Only part of this genome's gene assignments is listed here.

Reactions
- Acetyl-[acyl-carrier protein] + Malonyl-[acyl-carrier protein] => Acetoacetyl-[acp]. Acetyl-[acyl-carrier protein] + Malonyl-[acyl-carrier protein] <=> Acetoacetyl-[acp] + CO2 + Acyl-carrier protein (R04355, EC 2.3.1.179, 2.3.1.41). Catalysed by 3-oxoacyl-[acyl-carrier-protein] synthase I: fabB (VOI46_11490); 3-oxoacyl-[acyl-carrier-protein] synthase II: fabF (VOI46_06630).
- (3R)-3-Hydroxybutanoyl-[acyl-carrier protein] => But-2-enoyl-[acyl-carrier protein]. (3R)-3-Hydroxybutanoyl-[acyl-carrier protein] <=> But-2-enoyl-[acyl-carrier protein] + H2O (R04428, EC 4.2.1.59). Catalysed by 3-hydroxyacyl-[acyl-carrier protein] dehydratase / trans-2-decenoyl-[acyl-carrier protein] isomerase: fabA (VOI46_07870).
- Butyryl-[acp] + Malonyl-[acyl-carrier protein] => 3-Oxohexanoyl-[acp]. Butyryl-[acp] + Malonyl-[acyl-carrier protein] <=> 3-Oxohexanoyl-[acp] + CO2 + Acyl-carrier protein (R04952, EC 2.3.1.179, 2.3.1.41). Catalysed by 3-oxoacyl-[acyl-carrier-protein] synthase I: fabB; 3-oxoacyl-[acyl-carrier-protein] synthase II: fabF.
- (3R)-3-Hydroxyhexanoyl-[acyl-carrier protein] => trans-Hex-2-enoyl-[acp]. (3R)-3-Hydroxyhexanoyl-[acyl-carrier protein] <=> trans-Hex-2-enoyl-[acp] + H2O (R04954, EC 4.2.1.59). Catalysed by 3-hydroxyacyl-[acyl-carrier protein] dehydratase / trans-2-decenoyl-[acyl-carrier protein] isomerase: fabA.
- Hexanoyl-[acp] + Malonyl-[acyl-carrier protein] => 3-Oxooctanoyl-[acp]. Hexanoyl-[acp] + Malonyl-[acyl-carrier protein] <=> 3-Oxooctanoyl-[acp] + CO2 + Acyl-carrier protein (R04957, EC 2.3.1.179, 2.3.1.41). Catalysed by 3-oxoacyl-[acyl-carrier-protein] synthase I: fabB; 3-oxoacyl-[acyl-carrier-protein] synthase II: fabF.
- (3R)-3-Hydroxyoctanoyl-[acyl-carrier protein] => trans-Oct-2-enoyl-[acp]. (3R)-3-Hydroxyoctanoyl-[acyl-carrier protein] <=> trans-Oct-2-enoyl-[acp] + H2O (R04537, EC 4.2.1.59). Catalysed by 3-hydroxyacyl-[acyl-carrier protein] dehydratase / trans-2-decenoyl-[acyl-carrier protein] isomerase: fabA.
- Octanoyl-[acp] + Malonyl-[acyl-carrier protein] => 3-Oxodecanoyl-[acp]. Octanoyl-[acp] + Malonyl-[acyl-carrier protein] <=> 3-Oxodecanoyl-[acp] + CO2 + Acyl-carrier protein (R04960, EC 2.3.1.179, 2.3.1.41). Catalysed by 3-oxoacyl-[acyl-carrier-protein] synthase I: fabB; 3-oxoacyl-[acyl-carrier-protein] synthase II: fabF.
- (3R)-3-Hydroxydecanoyl-[acyl-carrier protein] => trans-Dec-2-enoyl-[acp]. (3R)-3-Hydroxydecanoyl-[acyl-carrier protein] <=> trans-Dec-2-enoyl-[acp] + H2O (R04535, EC 4.2.1.59). Catalysed by 3-hydroxyacyl-[acyl-carrier protein] dehydratase / trans-2-decenoyl-[acyl-carrier protein] isomerase: fabA.
- Decanoyl-[acp] + Malonyl-[acyl-carrier protein] => 3-Oxododecanoyl-[acp]. Decanoyl-[acp] + Malonyl-[acyl-carrier protein] <=> 3-Oxododecanoyl-[acp] + CO2 + Acyl-carrier protein (R04963, EC 2.3.1.179, 2.3.1.41). Catalysed by 3-oxoacyl-[acyl-carrier-protein] synthase I: fabB; 3-oxoacyl-[acyl-carrier-protein] synthase II: fabF.
- (3R)-3-Hydroxydodecanoyl-[acyl-carrier protein] => trans-Dodec-2-enoyl-[acp]. (3R)-3-Hydroxydodecanoyl-[acyl-carrier protein] <=> trans-Dodec-2-enoyl-[acp] + H2O (R04965, EC 4.2.1.59). Catalysed by 3-hydroxyacyl-[acyl-carrier protein] dehydratase / trans-2-decenoyl-[acyl-carrier protein] isomerase: fabA.
- Dodecanoyl-[acyl-carrier protein] + Malonyl-[acyl-carrier protein] => 3-Oxotetradecanoyl-[acp]. Dodecanoyl-[acyl-carrier protein] + Malonyl-[acyl-carrier protein] <=> 3-Oxotetradecanoyl-[acp] + CO2 + Acyl-carrier protein (R04726, EC 2.3.1.179, 2.3.1.41). Catalysed by 3-oxoacyl-[acyl-carrier-protein] synthase I: fabB; 3-oxoacyl-[acyl-carrier-protein] synthase II: fabF.
- (3R)-3-Hydroxytetradecanoyl-[acyl-carrier protein] => trans-Tetradec-2-enoyl-[acp]. (3R)-3-Hydroxytetradecanoyl-[acyl-carrier protein] <=> trans-Tetradec-2-enoyl-[acp] + H2O (R04568, EC 4.2.1.59). Catalysed by 3-hydroxyacyl-[acyl-carrier protein] dehydratase / trans-2-decenoyl-[acyl-carrier protein] isomerase: fabA.
- Tetradecanoyl-[acp] + Malonyl-[acyl-carrier protein] => 3-Oxohexadecanoyl-[acp]. Tetradecanoyl-[acp] + Malonyl-[acyl-carrier protein] <=> 3-Oxohexadecanoyl-[acp] + CO2 + Acyl-carrier protein (R04968, EC 2.3.1.179, 2.3.1.41). Catalysed by 3-oxoacyl-[acyl-carrier-protein] synthase I: fabB; 3-oxoacyl-[acyl-carrier-protein] synthase II: fabF.
- (3R)-3-Hydroxypalmitoyl-[acyl-carrier protein] => trans-Hexadec-2-enoyl-[acp]. (3R)-3-Hydroxypalmitoyl-[acyl-carrier protein] <=> trans-Hexadec-2-enoyl-[acp] + H2O (R04544, EC 4.2.1.59). Catalysed by 3-hydroxyacyl-[acyl-carrier protein] dehydratase / trans-2-decenoyl-[acyl-carrier protein] isomerase: fabA.
- Palmitoyl-CoA => trans-Hexadec-2-enoyl-CoA. Palmitoyl-CoA + FAD <=> trans-Hexadec-2-enoyl-CoA + FADH2 (R01279, EC 1.3.99.-). Catalysed by acyl-CoA dehydrogenase: fadE (VOI46_05810).
- Tetradecanoyl-CoA => trans-Tetradec-2-enoyl-CoA. Tetradecanoyl-CoA + FAD <=> trans-Tetradec-2-enoyl-CoA + FADH2 (R03990, EC 1.3.99.-). Catalysed by acyl-CoA dehydrogenase: fadE.
- Lauroyl-CoA => 2-trans-Dodecenoyl-CoA. Lauroyl-CoA + FAD <=> 2-trans-Dodecenoyl-CoA + FADH2 (R03857, EC 1.3.99.-). Catalysed by acyl-CoA dehydrogenase: fadE.
- Decanoyl-CoA => trans-Dec-2-enoyl-CoA. Decanoyl-CoA + FAD <=> trans-Dec-2-enoyl-CoA + FADH2 (R04754, EC 1.3.99.-). Catalysed by acyl-CoA dehydrogenase: fadE.
- Octanoyl-CoA => trans-Oct-2-enoyl-CoA. Octanoyl-CoA + FAD <=> trans-Oct-2-enoyl-CoA + FADH2 (R03777, EC 1.3.99.-). Catalysed by acyl-CoA dehydrogenase: fadE.
- Hexanoyl-CoA => trans-Hex-2-enoyl-CoA. Hexanoyl-CoA + FAD <=> trans-Hex-2-enoyl-CoA + FADH2 (R04751, EC 1.3.99.-). Catalysed by acyl-CoA dehydrogenase: fadE.
- Butanoyl-CoA <=> Crotonoyl-CoA. Butanoyl-CoA + FAD <=> FADH2 + Crotonoyl-CoA (R01175, EC 1.3.99.-). Catalysed by acyl-CoA dehydrogenase: fadE.
- Acetyl-CoA => Malonyl-CoA. ATP + Acetyl-CoA + HCO3- <=> ADP + Orthophosphate + Malonyl-CoA (R00742, EC 6.4.1.2). Catalysed by acetyl-CoA carboxylase, biotin carboxylase subunit: accC (VOI46_15155).
- Hexadecanoyl-[acp] => 3-Oxostearoyl-[acp]. Hexadecanoyl-[acp] + Malonyl-[acyl-carrier protein] <=> 3-Oxostearoyl-[acp] + Acyl-carrier protein + CO2 (R07762, EC 2.3.1.179, 2.3.1.41). Catalysed by 3-oxoacyl-[acyl-carrier-protein] synthase I: fabB; 3-oxoacyl-[acyl-carrier-protein] synthase II: fabF.

This pathway is Fatty acid metabolism - Pseudoalteromonas sp. CuT4-3.
KEGG pathway pscu01212
Class: Pathway map
